Glutamate Metabolism in Escherichia coli str. K-12 substr. MG1655
Subsystem of Model Exported from COBRA Toolbox (ckitti/igem18.edinburghog), a genome-scale metabolic model of Escherichia coli str. K-12 substr. MG1655. It holds 6 reactions and 11 genes.

reaction | equation | compartment | EC | gene rule | PMID
Glutaminase | L-Glutamine + H2O → L-Glutamate + Ammonium | periplasm | 1.4.1.13, 1.4.7.1, 3.5.1.2 | idnO | -
Glutamine synthetase | ATP + L-Glutamate + Ammonium → ADP + L-Glutamine + H+ + Phosphate | cytoplasm | 6.3.1.2 | fcl or waaU | -
Glutaminase | L-Glutamine + H2O → L-Glutamate + Ammonium | cytoplasm | 1.4.1.13, 1.4.7.1, 3.5.1.2 | yqeA or hcaD or gldA | -
Glutamate Decarboxylase | L-Glutamate + H+ → 4-Aminobutanoate + CO2 | cytoplasm | 4.1.1.15 | paaA or malE | -
Glutamate dehydrogenase (NADP) | L-Glutamate + H2O + Nicotinamide adenine dinucleotide phosphate ⇌ 2-Oxoglutarate + H+ + Nicotinamide adenine dinucleotide phosphate - reduced + Ammonium | cytoplasm | 1.4.1.13, 1.4.1.3, 1.4.1.4 | thiG | -
Glutamate synthase (NADPH) | 2-Oxoglutarate + L-Glutamine + H+ + Nicotinamide adenine dinucleotide phosphate - reduced → 2 L-Glutamate + Nicotinamide adenine dinucleotide phosphate | cytoplasm | 1.4.1.13 | argG and kbaZ | -